One subsystem of AGORA2 Enterococcus faecium EnGen0305, a genome-scale metabolic model of Enterococcus faecium EnGen0305, version 2.01: 63 reactions and 50 genes.

reaction | equation | compartment | EC | gene rule | PMID
Adenylate Kinase | AMP + ATP <-> 2 ADP | cytosol | 2.7.4.3 | 1158641.3.302_17.peg | -
Adentylate Kinase (GTP) | AMP + GTP <-> ADP + GDP | cytosol | 2.7.4.10, 2.7.4.4 | 1158641.3.302_17.peg | -
Adenylate Cyclase | ATP -> 3,5-cyclic AMP(1-) + Diphosphate | cytosol | 4.6.1.1 | (UK3_RS16145 or E6A31_RS11670) or (UK3_RS16145 or E6A31_RS11670) | -
Adenosine Kinase | Adenosine + ATP -> ADP + AMP + H+ | cytosol | 2.7.1.20, 2.7.1.74 | WP_002319135.1 or UK3_RS05260 | -
ADPribose Diphosphatase | ADPribose + H2O -> AMP + 2 H+ + alpha-D-Ribose 5-phosphate | cytosol | 3.6.1.13 | WP_002323741.1 or UK3_RS11355 | -
3, 5-Bisphosphate Nucleotidase | H2O + adenosine 3,5-bismonophosphate(4-) -> AMP + phosphate | cytosol | 3.1.3.7, 3.1.3.97 | - | -
CTP Synthase (NH3) | ATP + Ammonium + UTP -> ADP + CTP + 2 H+ + phosphate | cytosol | 6.3.4.2 | UK3_RS14780 | -
adenylate kinase (CTP) | AMP + CTP <-> ADP + CDP | cytosol | - | 1158641.3.302_17.peg | -
Cytidylate Kinase (CMP) | ATP + CMP <-> ADP + CDP | cytosol | 2.7.4.14, 2.7.4.25 | cmk or UK3_RS07465 | -
Nucleoside-Diphosphate Kinase (ATP:CDP) | ATP + CDP <-> ADP + CTP | cytosol | 2.7.4.6 | UK3_RS10875 or WP_002317955.1 | -
ribonucleoside-triphosphate reductase (CTP) | CTP + Reduced thioredoxin -> dCTP + H2O + Oxidized thioredoxin | cytosol | 1.17.4.2 | UK3_RS14630 | -
adenylate kinase (dCTP) | AMP + dCTP <-> ADP + dCDP | cytosol | - | 1158641.3.302_17.peg | -
Cytidylate Kinase (dCMP) | ATP + dCMP <-> ADP + dCDP | cytosol | 2.7.4.13, 2.7.4.14, 2.7.4.25 | UK3_RS07465 or cmk | -
Nucleoside-Diphosphate Kinase (ATP:dCDP) | ATP + dCDP <-> ADP + dCTP | cytosol | 2.7.4.6 | UK3_RS10875 or WP_002317955.1 | -
Ribonucleoside-Diphosphate Reductase (CDP) | CDP + Reduced thioredoxin -> dCDP + H2O + Oxidized thioredoxin | cytosol | 1.17.4.1 | UK3_RS15960 and UK3_RS10785 and UK3_RS15955 | -
ATPcytidine 5-Phosphotransferase | ATP + Cytidine -> ADP + CMP + H+ | cytosol | 2.7.1.213, 2.7.1.48 | UK3_RS04130 or udk | -
cytidine kinase (GTP) | Cytidine + GTP -> CMP + GDP + H+ | cytosol | 2.7.1.213, 2.7.1.48 | UK3_RS04130 or udk | -
UTPcytidine 5-phosphotransferase | Cytidine + UTP -> CMP + H+ + UDP | cytosol | 2.7.1.48 | UK3_RS04130 or udk | -
Deoxyadenosine Kinase | ATP + 2-deoxyadenosine -> ADP + dAMP(2-) + H+ | cytosol | 2.7.1.145, 2.7.1.74, 2.7.1.76 | (WP_002317563.1 or UK3_RS11715 or UK3_RS10915 or E6A31_RS01965 or UK3_RS03820) and (UK3_RS03820 or E6A31_RS02690 or UK3_RS10915 or UK3_RS11715) | -
ATP:AMP Phosphotransferase Ec:2.7.4.11 | ATP + dAMP(2-) <-> ADP + dADP | cytosol | 2.7.4.11 | UK3_RS04595 or E6A31_RS00440 | -
adenylate kinase (dATP) | AMP + dATP <-> ADP + dADP | cytosol | - | 1158641.3.302_17.peg | -
guanylate kinase (GMPdATP) | dATP + GMP <-> dADP + GDP | cytosol | 2.7.4.8 | UK3_RS05900 or E6A31_RS06675 or WP_002287358.1 or UK3_RS12955 | -
Nucleoside-Diphosphate Kinase (ATP:dADP) | ATP + dADP <-> ADP + dATP | cytosol | 2.7.4.6 | UK3_RS10875 or WP_002317955.1 | -
Deoxyuridine Kinase (ATP:Deoxyuridine) | ATP + Deoxyuridine -> ADP + dUMP + H+ | cytosol | 2.7.1.145, 2.7.1.21 | UK3_RS15485 or WP_002300128.1 | -
Thymidylate Synthase | dUMP + 5,10-Methylenetetrahydrofolate -> 7,8-Dihydrofolate + dTMP | cytosol | 2.1.1.45 | 1158641.3.885_20.peg | -
DTMP Kinase | ATP + dTMP -> ADP + dTDP | cytosol | 2.7.4.12, 2.7.4.13, 2.7.4.9 | UK3_RS14670 or tmk | -
adenylate kinase (dTTP) | AMP + dTTP <-> ADP + dTDP | cytosol | - | 1158641.3.302_17.peg | -
Nucleoside-Diphosphate Kinase (ATP:dTDP) | ATP + dTDP <-> ADP + dTTP | cytosol | 2.7.4.6 | UK3_RS10875 or WP_002317955.1 | -
ATP:dUMP Phosphotransferase | ATP + dUMP <-> ADP + dUDP | cytosol | 3.2.1.18 | (UK3_RS05900 or E6A31_RS06675 or WP_002287358.1 or UK3_RS12955) or tmk | -
adenylate kinase (dUTP) | AMP + dUTP <-> ADP + dUDP | cytosol | - | 1158641.3.302_17.peg | -
Nucleoside-Diphosphate Kinase (ATP:dUDP) | ATP + dUDP <-> ADP + dUTP | cytosol | 2.7.4.6 | UK3_RS10875 or WP_002317955.1 | -
Deoxyuridine Phosphorylase | Deoxyuridine + phosphate <-> 2-Deoxy-D-ribose 1-phosphate + uracil | cytosol | 2.4.2.1, 2.4.2.2, 2.4.2.3, 2.4.2.4 | (UK3_RS04745 or UK3_RS04750) or (UK3_RS04790 or WP_002298573.1) or (deoD or E6A31_RS00285) | -
Guanosine ribohydrolase | Guanosine + H2O -> Guanine + D-ribose | cytosol | 3.2.2.1 | UK3_RS07830 | -
Inosine hydrolase | H2O + Inosine -> Hypoxanthine + D-ribose | cytosol | 3.2.2.8 | UK3_RS07830 or WP_002325743.1 | -
Nucleoside-Diphosphate Kinase (ATP:GDP) | ATP + GDP <-> ADP + GTP | cytosol | 2.7.4.6 | UK3_RS10875 or WP_002317955.1 | -
Nucleoside-Diphosphate Kinase (ATP:DIDP) | ATP + dIDP <-> ADP + dITP(4-) | cytosol | 2.7.4.6 | WP_002317955.1 | -
ATP:nucleoside-phosphate phosphotransferase | ATP + Nucleoside phosphate <-> ADP + Nucleoside diphosphate | cytosol | - | UK3_RS05900 or E6A31_RS06675 or WP_002287358.1 or UK3_RS12955 | -
Purine-Nucleoside Phosphorylase (Adenosine) | Adenosine + phosphate <-> Adenine + alpha-D-Ribose 1-phosphate | cytosol | 2.4.2.1 | (UK3_RS04745 or UK3_RS04750) or (deoD or E6A31_RS00285) | -
adenine deaminase | Adenine + H2O + H+ -> Hypoxanthine + Ammonium | cytosol | 3.5.4.2 | WP_002297577.1 or UK3_RS16335 | -
Purine-Nucleoside Phosphorylase (Xanthosine) | phosphate + xanthosine <-> alpha-D-Ribose 1-phosphate + Xanthine | cytosol | 2.4.2.-, 2.4.2.1 | (UK3_RS04750 or UK3_RS04745) or (E6A31_RS00285 or deoD) | -
Ribonucleoside-Diphosphate Reductase (ADP) | ADP + Reduced thioredoxin -> dADP + H2O + Oxidized thioredoxin | cytosol | 1.17.4.1 | UK3_RS15955 and UK3_RS15960 and UK3_RS10785 | -
Ribonucleoside-Diphosphate Reductase (GDP) | GDP + Reduced thioredoxin -> dGDP + H2O + Oxidized thioredoxin | cytosol | 1.17.4.1 | UK3_RS15955 and UK3_RS15960 and UK3_RS10785 | -
adenylate kinase (dGTP) | AMP + dGTP <-> ADP + dGDP | cytosol | - | 1158641.3.302_17.peg | -
Deoxyguanylate Kinase (dGMP:ATP) | ATP + dGMP <-> ADP + dGDP | cytosol | 2.7.4.12, 2.7.4.13, 2.7.4.8 | (UK3_RS05900 or E6A31_RS06675 or WP_002287358.1 or UK3_RS12955) or (UK3_RS05900 or E6A31_RS06675 or WP_002287358.1 or UK3_RS12955) | -
Nucleoside-Diphosphate Kinase (ATP:dGDP) | ATP + dGDP <-> ADP + dGTP | cytosol | 2.7.4.6 | UK3_RS10875 or WP_002317955.1 | -
Nucleoside triphosphate tripolyhydrolase | dGTP + H2O -> Deoxyguanosine + triphosphate(5-) | cytosol | 3.1.5.1 | UK3_RS10245 | -
ATP:Deoxyguanosine 5-Phosphotransferase | ATP + Deoxyguanosine -> ADP + dGMP + H+ | cytosol | 2.7.1.113 | ((UK3_RS03820 or E6A31_RS01965 or WP_002317563.1 or UK3_RS10915 or UK3_RS11715) and (UK3_RS10915 or UK3_RS11715 or UK3_RS03820 or E6A31_RS02690)) or (E6A31_RS02690 or UK3_RS03820 or UK3_RS10915 or UK3_RS11715) | -
adenylate kinase (Inorganic triphosphate) | AMP + triphosphate(5-) <-> ADP + Diphosphate | cytosol | 2.7.4.3 | UK3_RS04595 or E6A31_RS00440 | -
Ribonucleoside-Diphosphate Reductase (UDP) | Reduced thioredoxin + UDP -> dUDP + H2O + Oxidized thioredoxin | cytosol | 1.17.4.1 | UK3_RS10785 and UK3_RS15960 and UK3_RS15955 | -
ribonucleoside-triphosphate reductase (ATP) | ATP + Reduced thioredoxin -> dATP + H2O + Oxidized thioredoxin | cytosol | 1.17.4.2 | UK3_RS14630 | -
ribonucleoside-triphosphate reductase (GTP) | GTP + Reduced thioredoxin -> dGTP + H2O + Oxidized thioredoxin | cytosol | 1.17.4.2 | UK3_RS14630 | -
ribonucleoside-triphosphate reductase (UTP) | Reduced thioredoxin + UTP -> dUTP + H2O + Oxidized thioredoxin | cytosol | 1.17.4.2 | UK3_RS14630 | -
Thymidine Kinase (ATP:Thymidine) | ATP + Thymidine -> ADP + dTMP + H+ | cytosol | 2.7.1.145, 2.7.1.21 | WP_002300128.1 or UK3_RS15485 | -
UMP Kinase | ATP + UMP <-> ADP + UDP | cytosol | 2.7.4.14, 2.7.4.22, 2.7.4.4 | (E6A31_RS00440 or UK3_RS04595) or (WP_002287358.1 or UK3_RS12955 or UK3_RS05900 or E6A31_RS06675) | -
Uridine triphosphate:AMP phosphotransferase | AMP + UTP <-> ADP + UDP | cytosol | 2.7.4.10 | 1158641.3.302_17.peg | -
Xanthosine hydrolase | H2O + xanthosine -> D-ribose + Xanthine | cytosol | 3.2.2.8 | UK3_RS07830 | -
Adenylosuccinate Synthase | L-aspartate + GTP + IMP -> N6-(1,2-Dicarboxyethyl)-AMP + GDP + 2 H+ + phosphate | cytosol | 6.3.4.4 | 1158641.3.363.peg | -
ITPcytidine 5-phosphotransferase | Cytidine + ITP(3-) -> CMP + H+ + IDP(3-) | cytosol | 2.7.4.14 | UK3_RS07465 or cmk | -
Nucleoside-Diphosphate Kinase (ATP:IDP) | ATP + IDP(3-) <-> ADP + ITP(3-) | cytosol | 2.7.4.6 | UK3_RS10875 or WP_002317955.1 | -
Guanylate Kinase (GMP:ATP) | ATP + GMP <-> ADP + GDP | cytosol | 2.7.4.8 | (E6A31_RS06675 or UK3_RS05900 or UK3_RS12955 or WP_002287358.1) or (UK3_RS12955 or WP_002287358.1 or E6A31_RS06675 or UK3_RS05900) | -
GMP Reductase | GMP + 2 H+ + NADPH -> IMP + NADP+ + Ammonium | cytosol | 1.7.1.7 | 1158641.3.786.peg | -
IMP Dehydrogenase | H2O + IMP + NAD+ -> H+ + NADH + Xanthosine 5-phosphate | cytosol | 1.1.1.205 | 1158641.3.345_19.peg | -
GMP Synthase | ATP + L-glutamine + H2O + Xanthosine 5-phosphate -> AMP + L-glutamate + GMP + 2 H+ + Diphosphate | cytosol | 6.3.5.2 | 1158641.3.389_17.peg | -

Subsystem: Nucleotide interconversion